Sulfur cycle - Brenneria rubrifaciens
KEGG pathway brb01320
Organism: Brenneria rubrifaciens (Prokaryotes > Bacteria > Enterobacteria > Brenneria)
Genes are placed on KEGG's reference pathway by orthology. The organism may not use every step.
Class: Pathway map

[Assimilatory sulfate reduction, sulfate => H2S (module M00176, complete in this genome)]
(1) Sulfate => Adenylyl sulfate. ATP + Sulfate <=> Diphosphate + Adenylyl sulfate (R00529, EC 2.7.7.4). Catalysed by sulfate adenylyltransferase subunit 1: cysN (EH207_13510); sulfate adenylyltransferase subunit 2: cysD (EH207_13515).
(2) Adenylyl sulfate => 3'-Phosphoadenylyl sulfate. ATP + Adenylyl sulfate <=> ADP + 3'-Phosphoadenylyl sulfate (R00509, EC 2.7.1.25). Catalysed by adenylylsulfate kinase: cysC (EH207_13505).
(3) 3'-Phosphoadenylyl sulfate => Sulfite. Thioredoxin + 3'-Phosphoadenylyl sulfate <=> Thioredoxin disulfide + Sulfite + Adenosine 3',5'-bisphosphate (R02021, EC 1.8.4.8). Catalysed by phosphoadenosine phosphosulfate reductase: EH207_13525.
(4) Sulfite => Hydrogen sulfide. Hydrogen sulfide + 3 NADP+ + 3 H2O <=> Sulfite + 3 NADPH + 3 H+ (R00858, EC 1.8.1.2). Catalysed by sulfite reductase (NADPH) flavoprotein alpha-component: EH207_13535; sulfite reductase (NADPH) hemoprotein beta-component: cysI (EH207_13530).

[Further reactions]
- Hydrogen sulfide => L-Cysteine. O-Acetyl-L-serine + Hydrogen sulfide <=> L-Cysteine + Acetate (R00897, EC 2.5.1.47). Catalysed by cysteine synthase: cysK (EH207_03240).

[Modules complete in this genome]
- Cysteine biosynthesis, serine => cysteine (M00021)
- Assimilatory sulfate reduction, sulfate => H2S (M00176)
